# Metabolic pathways - Pseudomonas putida DOT-T1E (part 8 of 10)
KEGG pathway ppx01100
Organism: Pseudomonas putida DOT-T1E (Prokaryotes > Bacteria > other Gammaproteobacteria > Pseudomonas)
Derived from the reference map by orthology, which does not show that the pathway is active here.

## Further reactions
- Folate <=> Tetrahydrofolate. Tetrahydrofolate + 2 NADP+ <=> Folate + 2 NADPH + 2 H+ (R00940, EC 1.5.1.3). Catalysed by dihydrofolate reductase: T1E_5118.
- Dihydrofolate <=> Folate. Dihydrofolate + NADP+ <=> Folate + NADPH + H+ (R02236, EC 1.5.1.3). Catalysed by dihydrofolate reductase: T1E_5118.
- L-Methionine <=> Methanethiol. O-Acetyl-L-homoserine + Methanethiol <=> L-Methionine + Acetate (R00651, EC 2.5.1.49). Catalysed by O-acetylhomoserine (thiol)-lyase: T1E_3385.
- Thiosulfate <=> Sulfite. Thiosulfate + Cyanide ion <=> Sulfite + Thiocyanate (R01931, EC 2.8.1.1). Catalysed by thiosulfate/3-mercaptopyruvate sulfurtransferase: rhdA, sseA; thiosulfate sulfurtransferase: glpE (T1E_2155).
- P1,P4-Bis(5'-adenosyl)tetraphosphate <=> ADP. P1,P4-Bis(5'-adenosyl)tetraphosphate + H2O <=> 2 ADP (R00125, EC 3.6.1.41). Catalysed by bis(5'-nucleosyl)-tetraphosphatase (symmetrical): apaH (T1E_2154).
- AMP <=> Adenine. AMP + H2O <=> Adenine + D-Ribose 5-phosphate (R00182, EC 3.2.2.4). Catalysed by AMP nucleosidase: amn (T1E_4925); pyrimidine/purine-5'-nucleotide nucleosidase: ygdH (T1E_1759).
- Adenosine <=> Adenine. Adenosine + Orthophosphate <=> Adenine + alpha-D-Ribose 1-phosphate (R01561, EC 2.4.2.1). Catalysed by purine-nucleoside/S-methyl-5'-thioadenosine phosphorylase / adenosine deaminase: T1E_0800; purine/pyrimidine-nucleoside phosphorylase: T1E_0715.
- AMP <=> Adenine. AMP + Diphosphate <=> Adenine + 5-Phospho-alpha-D-ribose 1-diphosphate (R00190, EC 2.4.2.7). Catalysed by adenine phosphoribosyltransferase: T1E_0732.
- ATP <=> AMP. ATP + H2O <=> AMP + Diphosphate (R00087, EC 3.6.1.9). Catalysed by nucleoside triphosphate diphosphatase: mazG.
- ATP <=> 3',5'-Cyclic AMP. ATP <=> 3',5'-Cyclic AMP + Diphosphate (R00089, EC 4.6.1.1). Catalysed by adenylate cyclase, class 1: cyaA.
- 3',5'-Cyclic AMP <=> AMP. 3',5'-Cyclic AMP + H2O <=> AMP (R00191, EC 3.1.4.53). Catalysed by 3',5'-cyclic-AMP phosphodiesterase: icc (T1E_1194).
- dATP <=> dADP. dATP + Pyruvate <=> dADP + Phosphoenolpyruvate (R01138, EC 2.7.1.40). Catalysed by pyruvate kinase: pykA, ttuE.
- dADP <=> dAMP. ATP + dAMP <=> ADP + dADP (R01547, EC 2.7.4.3). Catalysed by adenylate kinase: adk.
- dAMP <=> Deoxyadenosine. dAMP + H2O <=> Deoxyadenosine + Orthophosphate (R02088, EC 3.1.3.5). Catalysed by 5'-nucleotidase: yhcR, nt5c1a; 5'/3'-nucleotidase: surE.
- Dimethyl sulfone <=> Methanesulfonic acid. Dimethyl sulfone + 2 Reduced FMN + 2 Oxygen <=> Methanesulfonic acid + Formaldehyde + 2 FMN + 2 H2O (R10203, EC 1.14.14.35). Catalysed by dimethylsulfone monooxygenase: T1E_4830.
- Methanesulfonic acid <=> Sulfite. Methanesulfonic acid + Reduced FMN + Oxygen <=> FMN + Sulfite + H2O + Formaldehyde (R10206, EC 1.14.14.34, 1.14.14.5). Catalysed by FMN reductase: ssuE (T1E_2981), msuE (T1E_4829); alkanesulfonate monooxygenase: ssuD (T1E_2979).
- L-Methionine <=> Methanethiol. L-Methionine + H2O <=> Methanethiol + Ammonia + 2-Oxobutanoate (R00654, EC 4.4.1.11). Catalysed by methionine-gamma-lyase: mdeA (T1E_0568).
- L-Methionine <=> L-Methionine S-oxide. L-Methionine + Thioredoxin disulfide + H2O <=> L-Methionine S-oxide + Thioredoxin (R02025, EC 1.8.4.14). Catalysed by L-methionine (R)-S-oxide reductase: yebR (T1E_1491).
- Cob(I)yrinate a,c diamide <=> Adenosyl cobyrinate a,c diamide. Cob(I)yrinate a,c diamide + ATP <=> Adenosyl cobyrinate a,c diamide + Triphosphate (R05220, EC 2.5.1.17). Catalysed by cob(I)alamin adenosyltransferase: yvqK; cob(I)alamin adenosyltransferase: cobO.
- 1-(5'-Phosphoribosyl)-5-amino-4-imidazolecarboxamide <=> 5-Amino-4-imidazolecarboxyamide. 1-(5'-Phosphoribosyl)-5-amino-4-imidazolecarboxamide + Diphosphate <=> 5-Amino-4-imidazolecarboxyamide + 5-Phospho-alpha-D-ribose 1-diphosphate (R04378, EC 2.4.2.7). Catalysed by adenine phosphoribosyltransferase: T1E_0732.
- Hypoxanthine <=> Adenine. Adenine + H2O <=> Hypoxanthine + Ammonia (R01244, EC 3.5.4.2). Catalysed by adenine deaminase: add (T1E_3762).
- IMP <=> Hypoxanthine. IMP + Diphosphate <=> Hypoxanthine + 5-Phospho-alpha-D-ribose 1-diphosphate (R01132, EC 2.4.2.8). Catalysed by hypoxanthine phosphoribosyltransferase: T1E_0968.
- Dimethylallyl diphosphate <=> tRNA containing 6-isopentenyladenosine. Dimethylallyl diphosphate + tRNA adenine <=> Diphosphate + tRNA containing 6-isopentenyladenosine (R01122, EC 2.5.1.75). Catalysed by tRNA dimethylallyltransferase: miaA (T1E_2596).
- 3-Methyl-2-oxobutanoic acid <=> L-Valine. L-Valine + Pyruvate <=> 3-Methyl-2-oxobutanoic acid + L-Alanine (R01215, EC 2.6.1.66). Catalysed by alanine-synthesizing transaminase: yfbQ.
- 3-Methyl-2-oxobutanoic acid <=> L-Valine. L-Valine + H2O + NAD+ <=> 3-Methyl-2-oxobutanoic acid + Ammonia + NADH + H+ (R01434, EC 1.4.1.9). Catalysed by leucine dehydrogenase: leudh (T1E_1560).
- 3-Methyl-2-oxobutanoic acid <=> [Dihydrolipoyllysine-residue (2-methylpropanoyl)transferase] S-(2-methylpropanoyl)dihydrolipoyllysine. 3-Methyl-2-oxobutanoic acid + Enzyme N6-(lipoyl)lysine <=> [Dihydrolipoyllysine-residue (2-methylpropanoyl)transferase] S-(2-methylpropanoyl)dihydrolipoyllysine + CO2 (R01701, EC 1.2.4.4). Catalysed by 2-oxoisovalerate dehydrogenase E1 component subunit alpha: bkdA1; 2-oxoisovalerate dehydrogenase E1 component subunit beta: bkdA2.
- 2-Oxobutanoate <=> 2-(alpha-Hydroxypropyl)thiamine diphosphate. 2-Oxobutanoate + Thiamin diphosphate <=> 2-(alpha-Hydroxypropyl)thiamine diphosphate + CO2 (R10996, EC 1.2.4.4). Catalysed by 2-oxoisovalerate dehydrogenase E1 component subunit alpha: bkdA1; 2-oxoisovalerate dehydrogenase E1 component subunit beta: bkdA2.
- 2-(alpha-Hydroxypropyl)thiamine diphosphate <=> Enzyme N6-(S-propyldihydrolipoyl)lysine. 2-(alpha-Hydroxypropyl)thiamine diphosphate + Enzyme N6-(lipoyl)lysine <=> Enzyme N6-(S-propyldihydrolipoyl)lysine + Thiamin diphosphate (R10997, EC 1.2.4.4). Catalysed by 2-oxoisovalerate dehydrogenase E1 component subunit alpha: bkdA1; 2-oxoisovalerate dehydrogenase E1 component subunit beta: bkdA2.
- (S)-3-Methyl-2-oxopentanoic acid <=> L-Isoleucine. L-Isoleucine + NAD+ + H2O <=> (S)-3-Methyl-2-oxopentanoic acid + Ammonia + NADH + H+ (R02196, EC 1.4.1.9). Catalysed by leucine dehydrogenase: leudh.
- (S)-3-Methyl-2-oxopentanoic acid <=> [Dihydrolipoyllysine-residue (2-methylpropanoyl)transferase] S-(2-methylbutanoyl)dihydrolipoyllysine. (S)-3-Methyl-2-oxopentanoic acid + Enzyme N6-(lipoyl)lysine <=> [Dihydrolipoyllysine-residue (2-methylpropanoyl)transferase] S-(2-methylbutanoyl)dihydrolipoyllysine + CO2 (R04225, EC 1.2.4.4). Catalysed by 2-oxoisovalerate dehydrogenase E1 component subunit alpha: bkdA1; 2-oxoisovalerate dehydrogenase E1 component subunit beta: bkdA2.
- (S)-2-Methylbutanoyl-CoA <=> [Dihydrolipoyllysine-residue (2-methylpropanoyl)transferase] S-(2-methylbutanoyl)dihydrolipoyllysine. (S)-2-Methylbutanoyl-CoA + Enzyme N6-(dihydrolipoyl)lysine <=> CoA + [Dihydrolipoyllysine-residue (2-methylpropanoyl)transferase] S-(2-methylbutanoyl)dihydrolipoyllysine (R03174, EC 2.3.1.168). Catalysed by 2-oxoisovalerate dehydrogenase E2 component (dihydrolipoyl transacylase): bkdB.
- D-Fructose 1-phosphate <=> Glycerone phosphate. D-Fructose 1-phosphate <=> Glycerone phosphate + D-Glyceraldehyde (R02568, EC 4.1.2.13). Catalysed by fructose-bisphosphate aldolase, class II: fda.
- D-Fructose 1-phosphate <=> D-Fructose 1,6-bisphosphate. ATP + D-Fructose 1-phosphate <=> ADP + D-Fructose 1,6-bisphosphate (R13203, EC 2.7.1.56). Catalysed by 1-phosphofructokinase: fruK (T1E_3265).
- D-Fructose <=> D-Fructose 1-phosphate. Protein N(pi)-phospho-L-histidine + D-Fructose <=> Protein histidine + D-Fructose 1-phosphate (R03232, EC 2.7.1.202). Catalysed by fructose PTS system EIIBC or EIIC component: fruA (T1E_3267).
- alpha-D-Glucose <=> beta-D-Glucose (R01602, EC 5.1.3.3). Catalysed by aldose 1-epimerase: yphB.
- beta-D-Glucose <=> beta-D-Glucose 6-phosphate. ATP + beta-D-Glucose <=> ADP + beta-D-Glucose 6-phosphate (R01600, EC 2.7.1.2). Catalysed by glucokinase: glk.
- CTP <=> CMP. CTP + H2O <=> CMP + Diphosphate (R00515, EC 3.6.1.9, 3.6.1.-). Catalysed by nucleoside triphosphate diphosphatase: mazG; nucleoside triphosphate pyrophosphatase: maf (T1E_5080).
- CMP <=> Cytosine. CMP + H2O <=> Cytosine + D-Ribose 5-phosphate (R00510, EC 3.2.2.10). Catalysed by pyrimidine/purine-5'-nucleotide nucleosidase: ygdH.
- CMP <=> Cytidine. CMP + H2O <=> Cytidine + Orthophosphate (R00511, EC 3.1.3.5). Catalysed by 5'-nucleotidase: yhcR, nt5c1a; 5'/3'-nucleotidase: surE.
- Uracil <=> Cytosine. Cytosine + H2O <=> Uracil + Ammonia (R00974, EC 3.5.4.1). Catalysed by cytosine/creatinine deaminase: codA (T1E_1033).
- Cytidine <=> Cytosine. Cytidine + Orthophosphate <=> Cytosine + alpha-D-Ribose 1-phosphate (R02296, EC 2.4.2.2). Catalysed by purine/pyrimidine-nucleoside phosphorylase: T1E_0715.
- CDP <=> CMP. ATP + CMP <=> ADP + CDP (R00512, EC 2.7.4.25). Catalysed by CMP/dCMP kinase: cmk (T1E_3020).
- dCTP <=> dUTP. dCTP + H2O <=> dUTP + Ammonia (R02325, EC 3.5.4.13). Catalysed by dCTP deaminase: dcd (T1E_1841).
- dUDP <=> dUMP. ATP + dUMP <=> ADP + dUDP (R02098, EC 2.7.4.9). Catalysed by dTMP kinase: tmk.
- L-Serine <=> D-Serine (R00589, EC 5.1.1.10). Catalysed by amino-acid racemase: T1E_1731.
- D-Serine <=> Pyruvate. D-Serine <=> Pyruvate + Ammonia (R00221, EC 4.3.1.18). Catalysed by D-serine dehydratase: T1E_2688.
- L-Serine <=> Dehydroalanine. L-Serine <=> Dehydroalanine + H2O (R00590, EC 4.3.1.17). Catalysed by L-serine dehydratase: T1E_1079, T1E_1963, T1E_2544; L-serine/L-threonine ammonia-lyase: sds.
- L-Serine <=> 5,10-Methylenetetrahydromethanopterin. L-Serine + 5,6,7,8-Tetrahydromethanopterin <=> 5,10-Methylenetetrahydromethanopterin + Glycine + H2O (R09099, EC 2.1.2.1). Catalysed by glycine hydroxymethyltransferase: glyA, glyA-1, T1E_5528.
- D-Glycerate <=> 2-Hydroxy-3-oxopropanoate. D-Glycerate + NAD+ <=> 2-Hydroxy-3-oxopropanoate + NADH + H+ (R01745, EC 1.1.1.60). Catalysed by 2-hydroxy-3-oxopropionate reductase: glxR (T1E_3073).
- D-Glycerate <=> 2-Hydroxy-3-oxopropanoate. D-Glycerate + NADP+ <=> 2-Hydroxy-3-oxopropanoate + NADPH + H+ (R01747, EC 1.1.1.60). Catalysed by 2-hydroxy-3-oxopropionate reductase: glxR.
- N-Acetyl-D-glucosamine <=> N-Acetyl-alpha-D-glucosamine 1-phosphate. N-Acetyl-D-glucosamine + ATP <=> N-Acetyl-alpha-D-glucosamine 1-phosphate + ADP (R08968, EC 2.7.1.162, 2.7.1.-). Catalysed by N-acetylmuramate 1-kinase: T1E_2148.
- Chitobiose <=> N-Acetyl-D-glucosamine. Chitobiose + H2O <=> 2 N-Acetyl-D-glucosamine (R00022, EC 3.2.1.52). Catalysed by beta-N-acetylhexosaminidase: nagZ (T1E_1220).
- Uroporphyrinogen I <=> Coproporphyrinogen I. Uroporphyrinogen I <=> Coproporphyrinogen I + 4 CO2 (R04972, EC 4.1.1.37). Catalysed by uroporphyrinogen decarboxylase: hemE.
- Protoporphyrin <=> Magnesium protoporphyrin. ATP + Protoporphyrin + Magnesium cation + H2O <=> ADP + Orthophosphate + Magnesium protoporphyrin + 2 H+ (R03877, EC 6.6.1.1). Catalysed by magnesium chelatase subunit I: chlI (T1E_1714).
- Heme <=> Heme O. Heme + H2O + trans,trans-Farnesyl diphosphate <=> Heme O + Diphosphate (R07411, EC 2.5.1.141). Catalysed by heme o synthase: T1E_4596, T1E_4770.
- Heme O <=> Heme A. Heme O + H2O + 2 Acceptor <=> Heme A + 2 Reduced acceptor (R07412, EC 1.17.99.9). Catalysed by heme a synthase: T1E_4771.
- Hydroxyproline <=> L-1-Pyrroline-3-hydroxy-5-carboxylate. Hydroxyproline + NAD+ <=> L-1-Pyrroline-3-hydroxy-5-carboxylate + NADH + H+ (R03291, EC 1.5.1.2). Catalysed by pyrroline-5-carboxylate reductase: proC.
- Hydroxyproline <=> L-1-Pyrroline-3-hydroxy-5-carboxylate. Hydroxyproline + NADP+ <=> L-1-Pyrroline-3-hydroxy-5-carboxylate + NADPH + H+ (R03293, EC 1.5.1.2). Catalysed by pyrroline-5-carboxylate reductase: proC.
- alpha-D-Ribose 1-phosphate <=> D-Ribose 5-phosphate (R01057, EC 5.4.2.2). Catalysed by phosphoglucomutase: celB; phosphomannomutase / phosphoglucomutase: T1E_3027, T1E_4704.
- UMP <=> UTP. UTP + H2O <=> UMP + Diphosphate (R00662, EC 3.6.1.9, 3.6.1.-). Catalysed by nucleoside triphosphate diphosphatase: mazG; nucleoside triphosphate pyrophosphatase: maf; UTP pyrophosphatase: T1E_1152.
- UMP <=> Uridine. UMP + H2O <=> Uridine + Orthophosphate (R00963, EC 3.1.3.5). Catalysed by 5'-nucleotidase: yhcR, nt5c1a; 5'/3'-nucleotidase: surE.
- UMP <=> Uracil. UMP + Diphosphate <=> Uracil + 5-Phospho-alpha-D-ribose 1-diphosphate (R00966, EC 2.4.2.9). Catalysed by uracil phosphoribosyltransferase: upp (T1E_0969); pyrimidine operon attenuation protein / uracil phosphoribosyltransferase: T1E_1108, T1E_5563.
- UMP <=> Uracil. UMP + H2O <=> Uracil + D-Ribose 5-phosphate (R12955, EC 3.2.2.10). Catalysed by pyrimidine/purine-5'-nucleotide nucleosidase: ygdH.
- Riboflavin <=> FMN. FMN + H2O <=> Riboflavin + Orthophosphate (R00548, EC 3.1.3.102). Catalysed by FMN hydrolase / 5-amino-6-(5-phospho-D-ribitylamino)uracil phosphatase: yigB.
- Thiamin diphosphate <=> Thiamin monophosphate. Thiamin diphosphate + H2O <=> Thiamin monophosphate + Orthophosphate (R00615, EC 3.6.1.-). Catalysed by ribosome biogenesis GTPase / thiamine phosphate phosphatase: T1E_2588.
- Thiamin diphosphate <=> Thiamin triphosphate. Thiamin diphosphate + ADP <=> Thiamin triphosphate + AMP (R11319, EC 2.7.4.3). Catalysed by adenylate kinase: adk.
- Inositol 1-phosphate <=> myo-Inositol. Inositol 1-phosphate + H2O <=> myo-Inositol + Orthophosphate (R01185, EC 3.1.3.25). Catalysed by myo-inositol-1(or 4)-monophosphatase: T1E_4162.
- Triacylated phosphatidyl-myo-inositol dimannoside <=> Triacylated phosphatidyl-myo-inositol trimannoside. GDP-D-mannose + Triacylated phosphatidyl-myo-inositol dimannoside <=> GDP + Triacylated phosphatidyl-myo-inositol trimannoside (R11994, EC 2.4.1.-). Catalysed by alpha-1,6-mannosyltransferase: T1E_0224.
- Menaquinone <=> Menaquinol. Menaquinone + H+ + NADH <=> Menaquinol + NAD+ (R02964, EC 1.6.5.2). Catalysed by NAD(P)H dehydrogenase (quinone): nqo2 (T1E_1734), T1E_4844, nqo1 (T1E_4847); NAD(P)H dehydrogenase (quinone): T1E_4995.
- 4-Hydroxybenzoate <=> 4-Hydroxybenzaldehyde. 4-Hydroxybenzaldehyde + NAD+ + H2O <=> 4-Hydroxybenzoate + NADH + H+ (R01293, EC 1.2.1.28). Catalysed by benzaldehyde dehydrogenase (NAD): T1E_5480.
- 4-Hydroxybenzoate <=> 3,4-Dihydroxybenzoate. 4-Hydroxybenzoate + Oxygen + NADPH + H+ <=> 3,4-Dihydroxybenzoate + NADP+ + H2O (R01298, EC 1.14.13.2). Catalysed by p-hydroxybenzoate 3-monooxygenase: pobA (T1E_0022).
- 2-Polyprenyl-6-methoxyphenol <=> 2-Polyprenyl-6-methoxy-1,4-benzoquinone. 2-Polyprenyl-6-methoxyphenol + Oxygen <=> 2-Polyprenyl-6-methoxy-1,4-benzoquinone + H2O (R08773, EC 1.14.13.-). Catalysed by 2-octaprenyl-6-methoxyphenol hydroxylase: ubiH.
- 2-Polyprenyl-6-methoxy-1,4-benzoquinone <=> 2-Polyprenyl-3-methyl-6-methoxy-1,4-benzoquinone. 2-Polyprenyl-6-methoxy-1,4-benzoquinone + S-Adenosyl-L-methionine <=> 2-Polyprenyl-3-methyl-6-methoxy-1,4-benzoquinone + S-Adenosyl-L-homocysteine (R08774). Catalysed by demethylmenaquinone methyltransferase / 2-methoxy-6-polyprenyl-1,4-benzoquinol methylase: ubiE.
- 2-Polyprenyl-3-methyl-6-methoxy-1,4-benzoquinone <=> 2-Polyprenyl-3-methyl-5-hydroxy-6-methoxy-1,4-benzoquinone. 2-Polyprenyl-3-methyl-6-methoxy-1,4-benzoquinone + Reduced acceptor + Oxygen <=> 2-Polyprenyl-3-methyl-5-hydroxy-6-methoxy-1,4-benzoquinone + Acceptor + H2O (R08775, EC 1.14.13.-). Catalysed by 3-demethoxyubiquinol 3-hydroxylase: T1E_5228.
- Links Ubiquinol and Ubiquinone. 2 Ubiquinol + Oxygen + 4 H+ <=> 2 Ubiquinone + 2 H2O + 4 H+ (R11325, EC 7.1.1.7). Catalysed by cytochrome bd ubiquinol oxidase subunit I: T1E_0312, cydA (T1E_0825); cytochrome bd ubiquinol oxidase subunit II: T1E_0311, T1E_0824.
- Links Ubiquinol and Ubiquinone. 2 Ubiquinol + Oxygen + 8 H+ <=> 2 Ubiquinone + 2 H2O + 8 H+ (R11335, EC 7.1.1.3). Catalysed by cytochrome o ubiquinol oxidase subunit II: cyoA (T1E_4592); cytochrome o ubiquinol oxidase subunit I: cyoB (T1E_4593).
- Carboxynorspermidine <=> Norspermidine. Carboxynorspermidine <=> Norspermidine + CO2 (R09082, EC 4.1.1.96). Catalysed by carboxynorspermidine decarboxylase: T1E_3816.
- meso-2,6-Diaminoheptanedioate <=> UDP-N-acetylmuramoyl-L-alanyl-gamma-D-glutamyl-meso-2,6-diaminopimelate. ATP + UDP-N-acetylmuramoyl-L-alanyl-D-glutamate + meso-2,6-Diaminoheptanedioate <=> ADP + Orthophosphate + UDP-N-acetylmuramoyl-L-alanyl-gamma-D-glutamyl-meso-2,6-diaminopimelate (R02788, EC 6.3.2.13). Catalysed by UDP-N-acetylmuramoyl-L-alanyl-D-glutamate--2,6-diaminopimelate ligase: murE (T1E_4351).
- UDP-N-acetylmuramoyl-L-alanyl-gamma-D-glutamyl-meso-2,6-diaminopimelate <=> UDP-N-acetylmuramoyl-L-alanyl-D-glutamyl-6-carboxy-L-lysyl-D-alanyl-D-alanine. ATP + UDP-N-acetylmuramoyl-L-alanyl-gamma-D-glutamyl-meso-2,6-diaminopimelate + D-Alanyl-D-alanine <=> ADP + Orthophosphate + UDP-N-acetylmuramoyl-L-alanyl-D-glutamyl-6-carboxy-L-lysyl-D-alanyl-D-alanine (R04617, EC 6.3.2.10). Catalysed by UDP-N-acetylmuramoyl-tripeptide--D-alanyl-D-alanine ligase: murF (T1E_4352).
- UDP-N-acetylmuramoyl-L-alanyl-D-glutamyl-6-carboxy-L-lysyl-D-alanyl-D-alanine <=> Undecaprenyl-diphospho-N-acetylmuramoyl-L-alanyl-D-glutamyl-meso-2,6-diaminopimeloyl-D-alanyl-D-alanine. UDP-N-acetylmuramoyl-L-alanyl-D-glutamyl-6-carboxy-L-lysyl-D-alanyl-D-alanine + di-trans,poly-cis-Undecaprenyl phosphate <=> UMP + Undecaprenyl-diphospho-N-acetylmuramoyl-L-alanyl-D-glutamyl-meso-2,6-diaminopimeloyl-D-alanyl-D-alanine (R05630, EC 2.7.8.13). Catalysed by phospho-N-acetylmuramoyl-pentapeptide-transferase: mraY (T1E_4353).
- Undecaprenyl-diphospho-N-acetylmuramoyl-L-alanyl-D-glutamyl-meso-2,6-diaminopimeloyl-D-alanyl-D-alanine <=> Undecaprenyl-diphospho-N-acetylmuramoyl-(N-acetylglucosamine)-L-alanyl-D-glutamyl-meso-2,6-diaminopimeloyl-D-alanyl-D-alanine. Undecaprenyl-diphospho-N-acetylmuramoyl-L-alanyl-D-glutamyl-meso-2,6-diaminopimeloyl-D-alanyl-D-alanine + UDP-N-acetyl-alpha-D-glucosamine <=> Undecaprenyl-diphospho-N-acetylmuramoyl-(N-acetylglucosamine)-L-alanyl-D-glutamyl-meso-2,6-diaminopimeloyl-D-alanyl-D-alanine + UDP (R05032, EC 2.4.1.227). Catalysed by UDP-N-acetylglucosamine--N-acetylmuramyl-(pentapeptide) pyrophosphoryl-undecaprenol N-acetylglucosamine transferase: murG (T1E_4356).
- UDP-glucose <=> D-Glucose 1-phosphate. UDP-glucose + H2O <=> UMP + D-Glucose 1-phosphate (R00287, EC 3.6.1.9). Catalysed by nucleoside triphosphate diphosphatase: mazG.
- UDP-glucose <=> Cellulose. UDP-glucose + Cellulose <=> UDP + Cellulose (R02889, EC 2.4.1.12). Catalysed by cellulose synthase (UDP-forming): bcsA (T1E_0399).
- Cellobiose <=> D-Glucose. Cellobiose + H2O <=> 2 D-Glucose (R00306, EC 3.2.1.21). Catalysed by beta-glucosidase: bglX.
- Cellodextrin <=> Cellobiose. Cellodextrin + (n-2) H2O <=> (n-2) D-Glucose + Cellobiose (R02887, EC 3.2.1.21). Catalysed by beta-glucosidase: bglX.
- beta-D-Glucoside <=> D-Glucose. beta-D-Glucoside + H2O <=> D-Glucose + ROH (R03527, EC 3.2.1.21). Catalysed by beta-glucosidase: bglX.
- D-Glucuronolactone <=> D-Glucarate. D-Glucuronolactone + NAD+ + 2 H2O <=> D-Glucarate + NADH + H+ (R02957, EC 1.2.1.3). Catalysed by aldehyde dehydrogenase (NAD+): T1E_1733, ald5.
- D-Glucarate <=> 5-Dehydro-4-deoxy-D-glucarate. D-Glucarate <=> 5-Dehydro-4-deoxy-D-glucarate + H2O (R02752, EC 4.2.1.40). Catalysed by glucarate dehydratase: gdh (T1E_0686).
- 5-Dehydro-4-deoxy-D-glucarate <=> 2,5-Dioxopentanoate. 5-Dehydro-4-deoxy-D-glucarate <=> 2,5-Dioxopentanoate + H2O + CO2 (R02279, EC 4.2.1.41). Catalysed by 5-dehydro-4-deoxyglucarate dehydratase: T1E_0930.
- 2,5-Dioxopentanoate <=> 2-Oxoglutarate. 2,5-Dioxopentanoate + NAD+ + H2O <=> 2-Oxoglutarate + NADH + H+ (R11768, EC 1.2.1.-). Catalysed by alpha-ketoglutaric semialdehyde dehydrogenase: ycbD (T1E_2698).
- D-Glucarate <=> 2-Dehydro-3-deoxy-D-glucarate. D-Glucarate <=> 2-Dehydro-3-deoxy-D-glucarate + H2O (R08056, EC 4.2.1.40). Catalysed by glucarate dehydratase: gdh.
- O-Succinyl-L-homoserine <=> 2-Oxobutanoate. O-Succinyl-L-homoserine + H2O <=> 2-Oxobutanoate + Succinate + Ammonia (R00999, EC 2.5.1.48). Catalysed by cystathionine gamma-synthase: mTO1.
- O-Succinyl-L-homoserine <=> L-Homocysteine. O-Succinyl-L-homoserine + Hydrogen sulfide <=> L-Homocysteine + Succinate (R01288, EC 2.5.1.48, 2.5.1.-). Catalysed by cystathionine gamma-synthase: mTO1; O-succinylhomoserine sulfhydrylase: metZ (T1E_0497).
- Toluate <=> cis-1,2-Dihydroxy-4-methylcyclohexa-3,5-diene-1-carboxylate. Toluate + Oxygen + NADPH + H+ <=> cis-1,2-Dihydroxy-4-methylcyclohexa-3,5-diene-1-carboxylate + NADP+ (R05291, EC 1.14.12.-). Catalysed by benzoate/toluate 1,2-dioxygenase subunit alpha: benA; benzoate/toluate 1,2-dioxygenase subunit beta: benB; benzoate/toluate 1,2-dioxygenase reductase component: benC.
- cis-1,2-Dihydroxy-4-methylcyclohexa-3,5-diene-1-carboxylate <=> 4-Methylcatechol. cis-1,2-Dihydroxy-4-methylcyclohexa-3,5-diene-1-carboxylate + NADP+ <=> 4-Methylcatechol + CO2 + NADPH + H+ (R05293, EC 1.3.1.67). Catalysed by dihydroxycyclohexadiene carboxylate dehydrogenase: benD.
- Indole-3-acetaldehyde <=> Indole-3-acetate. Indole-3-acetaldehyde + NAD+ + H2O <=> Indole-3-acetate + NADH + H+ (R02678, EC 1.2.1.3). Catalysed by aldehyde dehydrogenase (NAD+): T1E_1733, ald5.
- L-Tryptophan <=> (Indol-3-yl)acetamide. L-Tryptophan + Oxygen <=> (Indol-3-yl)acetamide + CO2 + H2O (R00679, EC 1.13.12.3). Catalysed by tryptophan 2-monooxygenase: tms1 (T1E_2997).
- (Indol-3-yl)acetamide <=> Indole-3-acetate. (Indol-3-yl)acetamide + H2O <=> Indole-3-acetate + Ammonia (R03096, EC 3.5.1.4). Catalysed by amidase: T1E_3819, T1E_5680.
- 4-Hydroxybenzoyl-CoA <=> 4-Hydroxybenzoate. 4-Hydroxybenzoyl-CoA + H2O <=> 4-Hydroxybenzoate + CoA (R01301, EC 3.1.2.23). Catalysed by 4-hydroxybenzoyl-CoA thioesterase: T1E_5727.
- Phenylacetyl-CoA <=> Phenylacetic acid. Phenylacetyl-CoA + H2O <=> Phenylacetic acid + CoA (R09840, EC 3.1.2.-). Catalysed by acyl-CoA thioesterase: T1E_5592.
- 3-Oxoadipyl-CoA <=> 3-Oxoadipate. Succinyl-CoA + 3-Oxoadipate <=> Succinate + 3-Oxoadipyl-CoA (R02990, EC 2.8.3.6). Catalysed by 3-oxoadipate CoA-transferase, alpha subunit: pcaI (T1E_2059); 3-oxoadipate CoA-transferase, beta subunit: pcaJ (T1E_2058).
- 3,4-Dihydroxyphenylacetaldehyde <=> 3,4-Dihydroxyphenylacetate. 3,4-Dihydroxyphenylacetaldehyde + NAD+ + H2O <=> 3,4-Dihydroxyphenylacetate + NADH + H+ (R03300, EC 1.2.1.39). Catalysed by phenylacetaldehyde dehydrogenase: dhaS.
- 3-Hydroxyanthranilate <=> Cinnavalininate. 2 3-Hydroxyanthranilate + 4 Oxygen <=> Cinnavalininate + 2 Superoxide + 2 Hydrogen peroxide + 2 H+ (R02670, EC 1.11.1.21, 1.11.1.6). Catalysed by catalase: srpA (T1E_1657), T1E_3479, catC (T1E_4765); catalase-peroxidase: T1E_1753.
- Nicotinate D-ribonucleotide <=> Nicotinate. Nicotinate D-ribonucleotide + Diphosphate + ADP + Orthophosphate <=> Nicotinate + 5-Phospho-alpha-D-ribose 1-diphosphate + ATP + H2O + H+ (R01724, EC 6.3.4.21). Catalysed by nicotinate phosphoribosyltransferase: T1E_2623.
- Nicotinate D-ribonucleotide <=> Deamino-NAD+. Deamino-NAD+ + H2O <=> AMP + Nicotinate D-ribonucleotide (R03004, EC 3.6.1.22, 3.6.1.9). Catalysed by NAD+ diphosphatase: nudC (T1E_3285); nucleoside triphosphate diphosphatase: mazG.
- Nicotinate D-ribonucleotide <=> Nicotinate D-ribonucleoside. Nicotinate D-ribonucleotide + H2O <=> Nicotinate D-ribonucleoside + Orthophosphate (R03346, EC 3.1.3.5). Catalysed by 5'-nucleotidase: yhcR, nt5c1a; 5'/3'-nucleotidase: surE.
- NAD+ <=> NADP+. ATP + NAD+ <=> ADP + NADP+ (R00104, EC 2.7.1.23). Catalysed by NAD+ kinase: ppnK (T1E_3562).
- NAD+ <=> NADP+. NADPH + NAD+ <=> NADP+ + NADH (R00112, EC 1.6.1.1). Catalysed by NAD(P) transhydrogenase: sthA (T1E_1226).
- NAD+ <=> NADP+. NADPH + NAD+ + H+ <=> NADP+ + NADH + H+ (R13176, EC 7.1.1.1). Catalysed by proton-translocating NAD(P)+ transhydrogenase subunit alpha: nntA2 (T1E_0576), nntA1 (T1E_0577); proton-translocating NAD(P)+ transhydrogenase subunit beta: pntB (T1E_0575).
- dGDP <=> dGTP. dGTP + Pyruvate <=> dGDP + Phosphoenolpyruvate (R01858, EC 2.7.1.40). Catalysed by pyruvate kinase: pykA, ttuE.
- dGDP <=> dGMP. ATP + dGMP <=> ADP + dGDP (R02090, EC 2.7.4.8). Catalysed by guanylate kinase: gmk.
- dCDP <=> dCMP. ATP + dCMP <=> ADP + dCDP (R01665, EC 2.7.4.25). Catalysed by CMP/dCMP kinase: cmk.
- 4-Methyl-2-oxopentanoate <=> L-Leucine. L-Leucine + H2O + NAD+ <=> 4-Methyl-2-oxopentanoate + Ammonia + NADH + H+ (R01088, EC 1.4.1.9). Catalysed by leucine dehydrogenase: leudh.
- Links Enzyme N6-(lipoyl)lysine + 4-Methyl-2-oxopentanoate and [Dihydrolipoyllysine-residue (2-methylpropanoyl)transferase] S-(3-methylbutanoyl)dihydrolipoyllysine. 4-Methyl-2-oxopentanoate + Enzyme N6-(lipoyl)lysine <=> [Dihydrolipoyllysine-residue (2-methylpropanoyl)transferase] S-(3-methylbutanoyl)dihydrolipoyllysine + CO2 (R01702, EC 1.2.4.4). Catalysed by 2-oxoisovalerate dehydrogenase E1 component subunit alpha: bkdA1; 2-oxoisovalerate dehydrogenase E1 component subunit beta: bkdA2.
- GDP-mannose <=> GDP-D-mannuronate. GDP-mannose + H2O + 2 NAD+ <=> GDP-D-mannuronate + 2 NADH + 2 H+ (R00880, EC 1.1.1.132). Catalysed by GDP-mannose 6-dehydrogenase: algD (T1E_3168).
- GDP-D-mannuronate <=> (beta-D-Mannuronate)n. GDP-D-mannuronate + (beta-D-Mannuronate)n <=> (beta-D-Mannuronate)n + GDP (R08692, EC 2.4.1.33). Catalysed by mannuronan synthase: T1E_3167; mannuronan synthase: T1E_3166.
- (beta-D-Mannuronate)n <=> (Alginate)n (R08693, EC 5.1.3.37). Catalysed by mannuronan 5-epimerase: T1E_3163.
- (Alginate)n <=> Oligouronide with 4-deoxy-alpha-L-erythro-hex-4-enopyranuronosyl group (R03706, EC 4.2.2.3). Catalysed by poly(beta-D-mannuronate) lyase: algL (T1E_3160).
- L-Alanine <=> D-Alanine (R00401, EC 5.1.1.1). Catalysed by alanine racemase: dadX (T1E_2780).
- (1R,6S)-1,6-Dihydroxycyclohexa-2,4-diene-1-carboxylate <=> Benzoate. Benzoate + NADPH + H+ + Oxygen <=> (1R,6S)-1,6-Dihydroxycyclohexa-2,4-diene-1-carboxylate + NADP+ (R05622, EC 1.14.12.10). Catalysed by benzoate/toluate 1,2-dioxygenase subunit alpha: benA; benzoate/toluate 1,2-dioxygenase subunit beta: benB; benzoate/toluate 1,2-dioxygenase reductase component: benC.
- Formate <=> CO2. Formate + NAD+ <=> H+ + CO2 + NADH (R00519, EC 1.17.1.9). Catalysed by formate dehydrogenase major subunit: yjgC (T1E_1268), fdoG (T1E_3488), T1E_3489; formate dehydrogenase iron-sulfur subunit: nuoF2 (T1E_1267), fdoH (T1E_3490); formate dehydrogenase subunit delta: T1E_1269; formate dehydrogenase subunit gamma: T1E_1266, fdoI (T1E_3491).
- L-Citrulline <=> L-Arginine. L-Arginine + H2O <=> L-Citrulline + Ammonia (R00552, EC 3.5.3.6). Catalysed by arginine deiminase: T1E_1978.
- 4-Guanidinobutanamide <=> 4-Guanidinobutanoate. 4-Guanidinobutanamide + H2O <=> 4-Guanidinobutanoate + Ammonia (R03180, EC 3.5.1.4). Catalysed by amidase: T1E_3819, T1E_5680.
- 4-Guanidinobutanoate <=> 4-Aminobutanoate. 4-Guanidinobutanoate + H2O <=> 4-Aminobutanoate + Urea (R01990, EC 3.5.3.7). Catalysed by guanidinobutyrase: agmaT (T1E_4092).
- L-Arginine <=> D-Arginine (R00567, EC 5.1.1.10). Catalysed by amino-acid racemase: T1E_1731.
- 5-Guanidino-2-oxopentanoate <=> 4-Guanidinobutanal. 5-Guanidino-2-oxopentanoate <=> 4-Guanidinobutanal + CO2 (R03178, EC 4.1.1.75). Catalysed by 5-guanidino-2-oxopentanoate decarboxylase: T1E_1730.
- 4-Guanidinobutanal <=> 4-Guanidinobutanoate. 4-Guanidinobutanal + NAD+ + H2O <=> 4-Guanidinobutanoate + NADH + H+ (R03177, EC 1.2.1.54). Catalysed by 4-guanidinobutyraldehyde dehydrogenase / NAD-dependent aldehyde dehydrogenase: T1E_2789.
- L-Arginine <=> 5-Guanidino-2-oxopentanoate. L-Arginine + Pyruvate <=> 5-Guanidino-2-oxopentanoate + L-Alanine (R08197, EC 2.6.1.84). Catalysed by arginine:pyruvate transaminase: aspC (T1E_1732).
- Indole <=> L-Tryptophan. L-Serine + Indole <=> L-Tryptophan + H2O (R00674, EC 4.2.1.20). Catalysed by tryptophan synthase alpha chain: trpA; tryptophan synthase beta chain: T1E_0908.
- 3-Dehydroshikimate <=> Shikimate. Shikimate + PQQ <=> 3-Dehydroshikimate + PQQH2 (R02415, EC 1.1.5.8). Catalysed by quinate dehydrogenase (quinone): qumA (T1E_2295).
- 3-Dehydroshikimate <=> Shikimate. Shikimate + NAD+ <=> 3-Dehydroshikimate + NADH + H+ (R06847, EC 1.1.1.24). Catalysed by quinate/shikimate dehydrogenase (NAD+): T1E_5274.
- Pyridoxal phosphate <=> Pyridoxamine phosphate. Pyridoxamine phosphate + H2O + Oxygen <=> Pyridoxal phosphate + Ammonia + Hydrogen peroxide (R00277, EC 1.4.3.5). Catalysed by pyridoxamine 5'-phosphate oxidase: T1E_1866.
